blankName (saracardoso/Metabolic_Models): Isolated
Organism: Homo sapiens
21 reactions and 474 genes.

reaction | equation | compartment | EC | gene rule | PMID
MAR08643 | cocaine + H2O => benzoate + ecgonine-methyl ester + H+ | cytosol | 3.1.1.1, 3.1.1.84, 3.1.1.56 | CES5A or CES3 or CES2 or CES1 | -
MAR08645 | cocaine + H2O => benzoate + ecgonine-methyl ester + H+ | endoplasmic reticulum | 3.1.1.84 | CES2 | - Closed in the default model.
MAR09465 | H2O + isomaltose => 2 glucose | extracellular | 3.2.1.10 | SI | 17194452 Closed in the default model.
MAR09474 | hippurate + SAM => H+ + O-methylhippurate + SAH | cytosol | 2.1.1.6 | COMT or LRRC51 or TOMT | 4436409 Closed in the default model.
MAR09483 | 2 H2O + kinetensin => kinetensin 1-3 + kinetensin 4-8 + leucine | extracellular | 3.4.21.59 | TPSD1 or TPSAB1 or TPSB2 | 1800960 Closed in the default model.
MAR09801 | GTP + L-hydroxylysine <=> GDP + 5-Phosphonooxy-L-lysine | cytosol | 2.7.1.81 | HYKK | -
MAR09807 | H2O + 5-Phosphonooxy-L-lysine => 2-aminoadipate 6-semialdehyde + H+ + NH3 + Pi | cytosol | 4.2.3.134 | PHYKPL | -
MAR09556 | H2O + lactose-6-phosphate => lactose + Pi | extracellular | 3.2.1.23 | LCT and GLB1L and GLB1 and TMPPE | 3109378 Closed in the default model.
MAR09561 | H2O + retinyl palmitate => H+ + palmitate + retinol | extracellular | - | CLPS | 10769148, 8017323
MAR09571 | gamma-glutamyl-beta-cyanoalanine + H2O => glutamate + H+ + L-3-cyanoalanine | extracellular | 2.3.2.2 | GGT5 or GGT1 or GGTLC2 or GGT7 or GGT2P or GGT6 or GGTLC3 | 1968061 Closed in the default model.
MAR09572 | glutamate + 2 H+ + L-3-cyanoalanine => CO2 + gamma-glutamyl-3-aminopropiononitrile + H2O | extracellular | 2.3.2.2 | GGT5 or GGT1 or GGTLC2 or GGT7 or GGT2P or GGT6 or GGTLC3 | 1968061 Closed in the default model.
Formation of Alanylalanine | ATP + 2 D-alanine => ADP + H+ + Pi + D-alanyl-D-alanine | cytosol | 6.3.2.4 | - | - Closed in the default model.
Hydrolysis of Alanylalanine | H2O + D-alanyl-D-alanine => 2 alanine | cytosol | - | CNDP2 or CNDP1 | 6993048, 4652039, 4919261, 20178671, 12473676 Closed in the default model.
MAR09488 | 2 [phosphorylase B] + 4 ATP => [phosphorylase A] + 4 ADP | cytosol | 2.7.11.19 | (PHKA1 and PHKB and PHKG1) or PHKA2 or CALM2 or PHKG2 or CALM3 or CALM1 | -
MAR09489 | [phosphorylase A] + 4 H2O => 2 [phosphorylase B] + 4 H+ + 4 Pi | cytosol | 3.1.3.17 | - | -
MAR09493 | MAM00190c + ATP => [myosin light chain]-phosphate + ADP | cytosol | 2.7.11.18 | MYLK or MYLK2 or OBSL1 or MYLK3 or MYLK4 | - Closed in the default model.
MAR09494 | [myosin light chain]-phosphate + H2O => MAM00190c + H+ + Pi | cytosol | 3.1.3.53 | - | - Closed in the default model.
MAR09516 | [pyruvate dehydrogenase (acetyl transferring)]-phosphate + H2O => [pyruvate dehydrogenase (acetyl transferring)] + Pi | cytosol | 3.1.3.43 | PDP1 or PDP2 | - Closed in the default model.
MAR09517 | [pyruvate dehydrogenase (acetyl transferring)] + ATP => [pyruvate dehydrogenase (acetyl transferring)]-phosphate + ADP + H+ | cytosol | 2.7.11.2 | PDK4 or PDK2 or PDK3 or PDK1 | - Closed in the default model.
MAR09577 | [protein] + ATP => ADP + phosphoprotein | cytosol | 2.7.11.1, 2.7.11.8, 2.7.11.9, 2.7.11.10, 2.7.11.11, 2.7.11.12, 2.7.11.13, 2.7.11.17, 2.7.11.21, 2.7.11.22, 2.7.11.24, 2.7.11.25, 2.7.11.30, 2.7.12.1, 2.7.12.2 | (TGFBR1 and TGFBR2) or (IKBKB and CHUK) or (TRPM7 and TRPM6) or (CSNK2A2 and CSNK2A1) or (CDK8 and CDK19) or (RAF1 and BRAF) or CAMKK1 or PRKAR2B or MAP3K14 or MAP3K9 or CDKL3 or MARK4 or CDKL5 or CAMK1G or CDK11A or DYRK4 or MAP4K3 or MAP4K5 or CLK1 or PRKCH or VRK2 or MAP2K3 or DAPK2 or TRIO or MAPK9 or EIF2AK2 or CDK14 or CAMK2B or RIOK2 or CDK17 or WNK1 or HIPK2 or PKN2 or MAP2K4 or SLK or PRKCQ or CDK13 or PRKCZ or ROCK1 or MAST4 or MAPK6 or TESK2 or CSNK2A2 or CAMK2A or MAP4K4 or RPS6KA2 or MYO3B or PRKACA or RPS6KA6 or SPEG or MARK2 or STK10 or MAP3K13 or NUAK1 or MARK3 or MAP2K7 or PAK3 or ARAF or MKNK1 or MOK or STK17B or ULK2 or MAP3K4 or MAST2 or EIF2AK1 or NLK or AURKA or MAPKAPK5 or IRAK3 or MAP3K20 or MAP3K1 or MYO3A or SRPK1 or CDC7 or MAST3 or MKNK2 or MAPK1 or CDKL1 or VRK1 or RPS6KA5 or SGK2 or STK4 or CSNK2A1 or PAK5 or RIOK3 or PIM2 or CDK16 or STK24 or MAPK3 or SGK3 or RIPK2 or STK3 or MAP4K1 or DMPK or VRK3 or AURKC or DYRK1B or AKT2 or PRKD2 or MAST1 or CDK6 or PRKAG2 or LIMK1 or TESK1 or MAPK8 or BMPR1A or MAP3K8 or RPS6KB1 or PRKAR1A or MAP2K6 or MAPK10 or HIPK3 or CAMKK2 or MAK or MAPK14 or STK38 or CILK1 or PRP4K or TTK or CERT1 or CLK4 or CSNK1A1 or PRKAR2A or NEK11 or MAPKAPK3 or ACVR2B or NEK4 or ACVR1 or STK16 or PASK or STK25 or PRKD3 or AAK1 or MARK1 or AKT3 or CDK18 or NEK2 or RPS6KA1 or STK11 or SGK1 or NEK6 or NEK9 or MASTL or ACVR2A or CIT or PKN1 or CDK2 or ACVR1C or RIOK1 or GTF2F1 or STK35 or WNK4 or PRKCG or MAP2K2 or DYRK2 or PKMYT1 or EIF2AK4 or RIPK3 or PRKCSH or STK33 or PAK4 or MAP3K10 or PNCK or LATS1 or PRKAB2 or PRKAA1 or DSTYK or DCLK1 or CSNK1G2 or CDK7 or IRAK2 or CAMK1 or ROCK2 or ERN2 or STK26 or TAOK3 or SRPK2 or MAP3K7 or AMHR2 or CDK4 or ACVR1B or NEK3 or RPS6KC1 or CDK9 or PIM1 or RIPK1 or NEK1 or MAP2K5 or PAK6 or CDK15 or PRKG2 or BMPR1B or BMP2K or CDKL2 or ACVRL1 or MAP3K12 or TSSK4 or ULK3 or PDPK1 or MINK1 or CSNK1D or MAPK4 or HUNK or AKT1 or PLK4 or MAP3K6 or PRKACB or DYRK3 or MAP3K21 or CDC42BPA or CAMK2D or PLK2 or MYLK4 or TLK2 or CASK or TAF1 or PSKH2 or CAMK2G or PAK1 or ATM or CHEK1 or TAOK2 or LATS2 or CSNK1G3 or NEK7 or UHMK1 or CAMK4 or STK32B or PRKCA or LRRK1 or TNIK or TTN or CDK20 or MAPK13 or BUB1B or SMG1 or DYRK1A or PINK1 or PSKH1 or KALRN or PKN3 or BRSK1 or TAOK1 or SIK3 or NEK8 or RPS6KA4 or PRKAA2 or TSSK3 or MAPKAPK2 or HIPK1 or STK36 or NUAK2 or PRKCI or SNRK or PRKCD or STK17A or CDK5 or FASTK or PRKACG or WNK2 or MELK or STK32C or ILK or WEE1 or MAPK7 or PRKCB or PLK1 or CDK12 or DAPK3 or ULK4 or MAP4K2 or PBK or MLKL or MAP2K1 or CSNK1G1 or STK32A or BUB1 or MAP3K2 or SIK2 or CDK1 or DCLK2 or PRKCE or CDC42BPG or EIF2AK3 or TP53RK or MOS or OXSR1 or MAP3K11 or PLK3 or BRSK2 or ATR or RPS6KB2 or CLK2 or ULK1 or RPS6KA3 or TSSK6 or ERN1 or GAK or AURKB or CLK3 or CSNK1A1L or PAK2 or MAP3K15 or MAPK15 or LMTK1 or LIMK2 or CAMK1D or RIPK4 or TBK1 or CHEK2 or PRKX or IRAK1 or PRKD1 or SRPK3 or CDK10 or MAPK11 or PRKG1 or BCR or MAPK12 or PRKAR1B or SBK1 or LRRK2 or STK31 or PIK3R4 or WNK3 or DAPK1 or NEK5 or MAP3K5 or IRAK4 or PIM3 or TLK1 or STK39 or CDC42BPB or MAP3K3 or BMPR2 or WHR1 or CSNK2B or CDKL4 or TSSK2 or STK38L or TSSK1B or CSNK1E or WEE2 or CDK11B or CDK3 or PRKDC or IKBKE | - Closed in the default model.
MAR09578 | H2O + phosphoprotein => [protein] + H+ + Pi | cytosol | 3.1.3.16 | (PPP3CA and PPP3R1) or (PPP2R1A and PPP2CA) or (PPP2CB and PPP2R1A and PPP2R2A) or PPP5C or PHLPP2 or CTDP1 or PPP2R3A or PPP2R2C or DUSP13B or DUSP12 or PHLPP1 or SSH1 or PPEF1 or PPM1F or CDKN3 or PPM1A or PPP3CB or DUSP3 or PTPMT1 or DUSP16 or EPM2A or DUSP22 or PPM1G or PPP6C or PPP1R3C or DUSP1 or DUSP4 or PPP3CC or RPAP2 or STYXL1 or DUSP9 or PPP1R1B or ILKAP or DUSP26 or PPP1R1A or PPP2R1B or PPM1B or DUSP5 or DUSP6 or SSH2 or DUSP10 or DUSP11 or CTDSP1 or CTDSPL or DUSP15 or PPP4C or PPP1R3A or PPEF2 or PPP2R2B or DUSP2 or DUSP23 or SSU72 or DUSP19 or PPM1K or DUSP7 or PPM1M or UBLCP1 or DUSP18 or PPP2R3B or PPM1D or PPP1CA or SSH3 or PPM1E or CTDSP2 or PPP1R2 or DUSP8 or PPP1CC or PPP3R2 or DUSP28 or DUSP29 or DUSP21 or STYXL2 or PPP1CB or PGAM5 or DUSP14 | - Closed in the default model.